One subsystem of 137730.8 (emmamglass/ProbioticsAndWomensHealth), a genome-scale metabolic model of Falseniella ignava: 65 reactions and 65 genes.
The model file names no subsystems; reactions are grouped by the subsystem or pathway that their identifiers have in BiGG, VMH, KEGG or MetaCyc, so a group may be only a fragment of its pathway.
Identifiers like rpc:RPC_4017 are KEGG genes, often of other species, which seem to stand in for this genome's matching genes.

- PPi + APS -> ATP + Sulfate in the cytosol. Sulfate Adenylyltransferase (EC 2.7.7.4), encoded by rpc:RPC_4017 or ctyk:CTK_C12920 or bsym:CIT39_26695 or pmob:HG718_01310 or vbr:A6E01_17490 or gak:X907_0578 or nio:NITINOP_1277.
- ATP + APS <-> 3-phosphoadenylylsulfate + ADP + H+ in the cytosol. Adenylylsulfate Kinase (EC 2.7.1.25), encoded by rpc:RPC_4017 or ctyk:CTK_C12920 or bsym:CIT39_26695 or pmob:HG718_01310 or gak:X907_0578 or nio:NITINOP_1277.
- ATP -> cAMP + PPi + H+ in the cytosol. Adenylate Cyclase, Nucleus (EC 4.6.1.1), encoded by ter:Tery_3412 or lfs:HFV01_24045 or arp:NIES39_E02730 or bof:FQV39_14950 or aba:Acid345_2395 or pko:PKOR_14305.
- H2O + cAMP -> AMP + H+ in the cytosol. Adenosine 3',5'-Phosphate 5'-Nucleotidohydrolase, Nucleus (EC 3.1.4.17, 3.1.4.53), encoded by aur:HMPREF9243_0623.
- GTP -> cGMP + PPi + H+ in the cytosol. Guanylate Cyclase, Nucleus (EC 4.6.1.1, 4.6.1.2), encoded by ter:Tery_3412 or lfs:HFV01_24045 or arp:NIES39_E02730 or bof:FQV39_14950 or aba:Acid345_2395 or pko:PKOR_14305.
- dITP + H2O -> dIMP + PPi + 2 H+ in the cytosol. 2'-Deoxyinosine-5'-triphosphate pyrophosphohydrolase (EC 3.6.1.-, 3.6.1.19), encoded by hadh:FRZ61_49710 or abae:CL176_04685 or ntr:B0W44_04475.
- H2O + GTP -> GMP + PPi + 2 H+ in the cytosol. GTP diphosphohydrolase (diphosphate-forming) (EC 3.6.1.19, 3.6.1.8), encoded by hadh:FRZ61_49710 or abae:CL176_04685 or ntr:B0W44_04475.
- H2O + GMP <-> Phosphate + Guanosine in the cytosol. 5'-AMP nucleotidase (EC 3.1.3.5), encoded by cml:BN424_190 or bih:BIP78_1623 or pste:PSTEL_07250.
- Guanosine + H2O <-> Guanine + beta-D-Ribofuranose in the cytosol. Guanosine ribohydrolase (EC 3.2.2.1), encoded by ppe:PEPE_0161.
- PRPP + Guanine -> PPi + H+ + GMP in the cytosol. Diphosphate 5-Phospho-Alpha-D-Ribosyltransferase (EC 2.4.2.22, 2.4.2.7, 2.4.2.8), encoded by abae:CL176_07810 or rter:IDM49_09520 or mhg:MHY_25190 or syf:Synpcc7942_2454 or adc:FOC79_04570.
- ATP + H+ + GMP <-> ADP + GDP in the cytosol. Guanylate Kinase (EC 2.7.4.8), encoded by adc:FOC79_00385.
- NADPH + 2 H+ + GMP -> NADP + NH3 + IMP in the cytosol. Inosine-5'-Phosphate:Nadp+ Oxidoreductase (Aminating) (EC 1.6.6.8, 1.7.1.7), encoded by sarl:SAP2_15060.
- H2O + NAD + IMP <-> NADH + H+ + XMP in the cytosol. IMP dehydrogenase (EC 1.1.1.205), encoded by ros:CTJ15_08015 or mvu:Metvu_1243 or kcr:Kcr_1078 or abae:CL176_00125.
- H2O + XMP -> Phosphate + Xanthosine in the cytosol. Xanthosine 5'-Phosphate Phosphohydrolase (EC 3.1.3.5), encoded by cml:BN424_190 or bih:BIP78_1623 or pste:PSTEL_07250.
- Xanthosine + H2O <-> XAN + D-Ribose in the cytosol. RXN0-363 (EC 3.2.2.1, 3.2.2.8), encoded by ppe:PEPE_0161.
- PRPP + XAN -> PPi + H+ + XMP in the cytosol. Xmp:Pyrophosphate Phosphoribosyltransferase (EC 2.4.2.22, 2.4.2.8), encoded by rter:IDM49_09520 or mhg:MHY_25190 or adc:FOC79_04570.
- ATP + NH3 + XMP -> PPi + AMP + 3 H+ + GMP in the cytosol. Gmp Synthetase (EC 6.3.4.1, 6.3.5.2), encoded by abae:CL176_10705.
- H2O + ATP + L-Glutamine + XMP -> PPi + AMP + L-Glutamate + 3 H+ + GMP in the cytosol. GMP synthase (EC 6.3.5.2), encoded by abae:CL176_10705.
- XAN + Ribose 1-phosphate -> Phosphate + Xanthosine in the cytosol. Xanthosine:Orthophosphate Ribosyltransferase (EC 2.4.2.-, 2.4.2.1), encoded by adc:FOC79_09255 or adc:FOC79_00665.
- H2O + IMP <-> Phosphate + Inosine in the cytosol. 5'-AMP nucleotidase (EC 3.1.3.5, 3.1.3.99), encoded by cml:BN424_190 or bih:BIP78_1623 or pste:PSTEL_07250.
- Inosine + H2O <-> HYXN + beta-D-Ribofuranose in the cytosol. Inosinase (EC 3.2.2.1, 3.2.2.2), encoded by ppe:PEPE_0161.
- HYXN + Ribose 1-phosphate -> Phosphate + Inosine in the cytosol. Inosine:Phosphate Alpha-D-Ribosyltransferase (EC 2.4.2.1, 2.4.2.15), encoded by adc:FOC79_09255 or adc:FOC79_00665.
- HYXN + deoxyribose-1-phosphate -> Deoxyinosine + Phosphate in the cytosol. Deoxyinosine:orthophosphate ribosyltransferase (EC 2.4.2.1, 2.4.2.4), encoded by adc:FOC79_09255 or adc:FOC79_00665.
- PRPP + HYXN -> PPi + H+ + IMP in the cytosol. Hypoxanthine Phosphoribosyltransferase (EC 2.4.2.8), encoded by adc:FOC79_04570.
- Adenosine + H2O <-> Adenine + beta-D-Ribofuranose in the cytosol. N-Ribosyladenine Ribohydrolase (EC 3.2.2.1, 3.2.2.7), encoded by ppe:PEPE_0161.
- PRPP + Adenine -> PPi + AMP + H+ in the cytosol. ADENPRIBOSYLTRAN-RXN (EC 2.4.2.7, 2.4.2.8), encoded by abae:CL176_07810 or syf:Synpcc7942_2454 or adc:FOC79_04570.
- Phosphate + Adenosine <-> Adenine + Ribose 1-phosphate in the cytosol. Purine Nucleoside Phosphorylase (EC 2.4.2.1), encoded by adc:FOC79_09255 or adc:FOC79_00665.
- Adenine + deoxyribose-1-phosphate -> Phosphate + Deoxyadenosine in the cytosol. Deoxyadenosine:orthophosphate ribosyltransferase (EC 2.4.2.1), encoded by adc:FOC79_09255 or adc:FOC79_00665.
- Guanine + Ribose 1-phosphate -> Phosphate + Guanosine in the cytosol. Purine Nucleoside Phosphorylase (EC 2.4.2.1, 2.4.2.15), encoded by adc:FOC79_09255 or adc:FOC79_00665.
- Guanine + deoxyribose-1-phosphate -> Phosphate + Deoxyguanosine in the cytosol. Deoxyguanosine:orthophosphate ribosyltransferase (EC 2.4.2.1, 2.4.2.4), encoded by adc:FOC79_09255 or adc:FOC79_00665.
- H2O + dGTP <-> Deoxyguanosine + Triphosphate + H+ in the cytosol. dGTP triphosphohydrolase (EC 3.1.5.1), encoded by paef:R50345_04685.
- H2O + H+ + Guanine -> NH3 + XAN in the cytosol. Guanine Deaminase (EC 3.5.4.3), encoded by vao:FA707_09900.
- ITP + H2O -> IMP + PPi + 2 H+ in the cytosol. Inosine 5'-triphosphate pyrophosphohydrolase (EC 3.6.1.-, 3.6.1.19, 3.6.1.8), encoded by hadh:FRZ61_49710 or abae:CL176_04685 or ntr:B0W44_04475.
- H2O + ATP -> ADP + Phosphate + H+ in the cytosol. 3.6.4.9-RXN (EC 3.6.1.15, 3.6.1.3, 3.6.1.5), encoded by marr:BKP56_12935 or mana:MAMMFC1_02834 or abae:CL176_10830 or cfm:BJL90_02685 or dvl:Dvul_0060 or srg:XF24_00633 or carn:FPV25_07145 or cspu:CGC55_05215 or cml:BN424_3152 or saf:SULAZ_1426 or cthi:THC_1446 or gps:C427_1952.
- 5'-Phosphoribosylformylglycinamidine + ATP <-> ADP + Phosphate + H+ + AIR in the cytosol. Phosphoribosylformylglycinamidine Cyclo-Ligase (EC 6.3.3.1), encoded by clt:CM240_2724.
- H2CO3 + AIR + ATP -> 5-phosphoribosyl-5-carboxyaminoimidazole + ADP + Phosphate + 2 H+ in the cytosol. 5-Amino-1-(5-Phospho-D-Ribosyl)Imidazole:Carbon-Dioxide Ligase (Adp-Forming) (EC 6.3.4.18), encoded by adc:FOC79_01705.
- 5-Amino-4-imidazolecarboxyamide + PRPP -> AICAR + PPi + H+ in the cytosol. 1-(5'-Phosphoribosyl)-5-Amino-4-Imidazolecarboxamide:Pyrophosphate Phosphoribosyltransferase (EC 2.4.2.7), encoded by abae:CL176_07810 or syf:Synpcc7942_2454.
- 2',3'-Cyclic GMP + H2O <-> Gp + H+ in the cytosol. 2',3'-Cyclic GMP 3'-nucleotidohydrolase (EC 3.1.4.16), encoded by cml:BN424_190.
- H2O + Gp -> Phosphate + Guanosine in the cytosol. 3'-nucleotidase (GMP) (EC 3.1.3.6), encoded by cml:BN424_190.
- 2',3'-Cyclic AMP + H2O <-> 3'-AMP + H+ in the cytosol. 2',3'-Cyclic AMP 3'-nucleotidohydrolase (EC 3.1.4.16), encoded by cml:BN424_190.
- H2O + 3'-AMP -> Phosphate + Adenosine in the cytosol. 3'-Adenosine monophosphate phosphohydrolase (EC 3.1.3.6), encoded by cml:BN424_190.
- H2O + AMP -> Phosphate + Adenosine in the cytosol. 5'-Nucleotidase (EC 3.1.3.5), encoded by cml:BN424_190 or bih:BIP78_1623 or pste:PSTEL_07250.
- dAMP + H2O -> Deoxyadenosine + Phosphate in the cytosol. 2'-Deoxyadenosine 5'-monophosphate phosphohydrolase (EC 3.1.3.5), encoded by cml:BN424_190 or bih:BIP78_1623 or pste:PSTEL_07250.
- ATP + H+ + dAMP <-> ADP + dADP in the cytosol. Atp:Damp Phosphotransferase (EC 2.7.4.11, 2.7.4.3), encoded by adc:FOC79_03405.
- ADP + trdrd <-> H2O + dADP + trdox in the cytosol. 2'-Deoxyadenosine 5'-diphosphate:oxidized-thioredoxin (EC 1.17.4.1), encoded by taj:C1A40_04395 or psy:PCNPT3_12360.
- Phosphoenolpyruvate + H+ + dADP <-> Pyruvate + dATP in the cytosol. dATP:pyruvate 2-O-phosphotransferase (EC 2.7.1.40), encoded by abae:CL176_07520.
- GDP + Phosphoenolpyruvate + H+ <-> Pyruvate + GTP in the cytosol. GTP:pyruvate 2-O-phosphotransferase (EC 2.7.1.40), encoded by abae:CL176_07520.
- Phosphoenolpyruvate + H+ + dGDP <-> Pyruvate + dGTP in the cytosol. dATP:pyruvate O2-phosphotransferase (EC 2.7.1.40), encoded by abae:CL176_07520.
- dGTP + H2O -> dGMP + PPi + 2 H+ in the cytosol. 2'-Deoxyguanosine 5'-triphosphate diphosphohydrolase (EC 3.6.1.-, 3.6.1.19), encoded by hadh:FRZ61_49710 or abae:CL176_04685 or ntr:B0W44_04475.
- H2O + dGMP -> Phosphate + Deoxyguanosine in the cytosol. 2'-Deoxyguanosine 5'-monophosphate phosphohydrolase (EC 3.1.3.5), encoded by cml:BN424_190 or bih:BIP78_1623 or pste:PSTEL_07250.
- ATP + H+ + dGMP <-> ADP + dGDP in the cytosol. Dgmp Phosphotransferase (EC 2.7.4.12, 2.7.4.8), encoded by adc:FOC79_00385.
- GDP + trdrd <-> H2O + dGDP + trdox in the cytosol. 2'-Deoxyguanosine 5'-diphosphate:oxidized-thioredoxin (EC 1.17.4.1), encoded by taj:C1A40_04395 or psy:PCNPT3_12360.
- ATP + AMP + H+ <-> 2 ADP in the cytosol. Adenylokinase (EC 2.7.4.3), encoded by adc:FOC79_03405.
- ATP + APS -> Sulfate + H+ + AppppA in the cytosol. APS:ATP adenylyltransferase (EC 2.7.7.53), encoded by fgg:FSB75_12625 or mmal:CKJ54_13250.
- AppppA + H2O <-> 2 ADP in the cytosol. Bis(5'-Nucleosyl)-Tetraphosphatase (Symmetrical) (EC 3.6.1.41), encoded by coo:CCU_09870.
- H2O + AppppA <-> ATP + AMP + H+ in the cytosol. P1,P4-Bis(5'-Adenosyl)-Tetraphosphate Adenylohydrolase (EC 3.6.1.17, 3.6.1.61), encoded by dge:Dgeo_1007 or capr:EQM14_14620.
- ATP + ADP -> Phosphate + H+ + AppppA in the cytosol. ADP:ATP adenylyltransferase (EC 2.7.7.53), encoded by fgg:FSB75_12625 or mmal:CKJ54_13250.
- ADP + 2 H+ + Carbamoylphosphate -> ATP + CO2 + NH3 in the cytosol. ATP:carbamate phosphotransferase (EC 2.7.2.2), encoded by aur:HMPREF9243_1754.
- ATP + GTP <-> Guanosine 5'-triphosphate,3'-diphosphate + AMP + 2 H+ in the cytosol. Gtp Diphosphokinase (EC 2.7.6.5), encoded by adc:FOC79_02520 or abae:CL176_07940.
- H2O + Guanosine 5'-triphosphate,3'-diphosphate -> Phosphate + H+ + Guanosine 3',5'-bis(diphosphate) in the cytosol. Guanosine-5'-Triphosphate,3'-Diphosphate Pyrophosphatase (EC 3.6.1.11, 3.6.1.40), encoded by tid:Thein_0147.
- Guanosine 3',5'-bis(diphosphate) + H2O -> PPi + GDP in the cytosol. Guanosine-3',5'-bis(diphosphate) 3'-pyrophosphohydrolase (EC 3.1.7.2), encoded by abae:CL176_07940.
- XppppX + H2O -> H+ + XMP + XTP in the cytosol. P1,P4-Bis(5'-nucleosyl)-tetraphosphate nucleotidohydrolase (EC 3.6.1.17), encoded by capr:EQM14_14620.
- XTP + H2O -> XMP + PPi + 2 H+ in the cytosol. XTP pyrophosphohydrolase (EC 3.6.1.-, 3.6.1.19, 3.6.1.66), encoded by hadh:FRZ61_49710 or abae:CL176_04685 or ntr:B0W44_04475.
- GppppG + H2O -> GTP + H+ + GMP in the cytosol. Bis(5'-Nucleosyl)-Tetraphosphatase (Asymmetrical) (EC 3.6.1.17), encoded by capr:EQM14_14620.
- ADPribose + H2O -> AMP + 2 H+ + ribose-5-phosphate in the cytosol. Adp-Ribose Pyrophosphatase (EC 3.6.1.-, 3.6.1.13, 3.6.1.21), encoded by adc:FOC79_07840.

Genes: rpc:RPC_4017, ctyk:CTK_C12920, bsym:CIT39_26695, pmob:HG718_01310, vbr:A6E01_17490, gak:X907_0578, nio:NITINOP_1277, ter:Tery_3412, lfs:HFV01_24045, arp:NIES39_E02730, bof:FQV39_14950, aba:Acid345_2395, pko:PKOR_14305, hadh:FRZ61_49710, abae:CL176_04685, ntr:B0W44_04475, marr:BKP56_12935, mana:MAMMFC1_02834, abae:CL176_10830, cfm:BJL90_02685, dvl:Dvul_0060, srg:XF24_00633, carn:FPV25_07145, cspu:CGC55_05215, cml:BN424_3152, saf:SULAZ_1426, cthi:THC_1446, gps:C427_1952, adc:FOC79_01705, paef:R50345_04685, clt:CM240_2724, ppe:PEPE_0161, coo:CCU_09870, ros:CTJ15_08015, mvu:Metvu_1243, kcr:Kcr_1078, abae:CL176_00125, dge:Dgeo_1007, capr:EQM14_14620, abae:CL176_07810, syf:Synpcc7942_2454, adc:FOC79_04570, rter:IDM49_09520, mhg:MHY_25190, cml:BN424_190, bih:BIP78_1623, pste:PSTEL_07250, adc:FOC79_03405, taj:C1A40_04395, psy:PCNPT3_12360, fgg:FSB75_12625, mmal:CKJ54_13250, aur:HMPREF9243_1754, adc:FOC79_02520, abae:CL176_07940, abae:CL176_10705, adc:FOC79_09255, adc:FOC79_00665, adc:FOC79_00385, adc:FOC79_07840, vao:FA707_09900, abae:CL176_07520, aur:HMPREF9243_0623, tid:Thein_0147, sarl:SAP2_15060

Subsystem: Purine metabolism